Cardiolipin Biosynthesis CL(i-13:0/17:0/a-17:0/i-21:0) (SMP0665463)

Organism: Rattus norvegicus
Category: Metabolite Pathway / Metabolic
Propagated by homology from SMP0224951

Description:
Cardiolipin (CL) is an important component of the inner mitochondrial membrane where it constitutes about 20% of the total lipid composition. It is essential for the optimal function of numerous enzymes that are involved in mitochondrial energy metabolism (Wikipedia). Cardiolipin biosynthesis occurs mainly in the mitochondria, but there also exists an alternative synthesis route for CDP-diacylglycerol that takes place in the endoplasmic reticulum. This second route may supplement this pathway. All membrane-localized enzymes are coloured dark green in the image. First, dihydroxyacetone phosphate (or glycerone phosphate) from glycolysis is used by the cytosolic enzyme glycerol-3-phosphate dehydrogenase [NAD(+)] to synthesize sn-glycerol 3-phosphate. Second, the mitochondrial outer membrane enzyme glycerol-3-phosphate acyltransferase esterifies an acyl-group to the sn-1 position of sn-glycerol 3-phosphate to form 1-acyl-sn-glycerol 3-phosphate (lysophosphatidic acid or LPA). Third, the enzyme 1-acyl-sn-glycerol-3-phosphate acyltransferase converts LPA into phosphatidic acid (PA or 1,2-diacyl-sn-glycerol 3-phosphate) by esterifying an acyl-group to the sn-2 position of the glycerol backbone. PA is then transferred to the inner mitochondrial membrane to continue cardiolipin synthesis. Fourth, magnesium-dependent phosphatidate cytidylyltransferase catalyzes the conversion of PA into CDP-diacylglycerol. Fifth, CDP-diacylglycerol--glycerol-3-phosphate 3-phosphatidyltransferase synthesizes phosphatidylglycerophosphate (PGP). Sixth, phosphatidylglycerophosphatase and protein-tyrosine phosphatase dephosphorylates PGP to form phosphatidylglycerol (PG). Last, cardiolipin synthase catalyzes the synthesis of cardiolipin by transferring a phosphatidyl group from a second CDP-diacylglycerol to PG. It requires a divalent metal cation cofactor.

References:
PMID 15057822, PMID 22673903, PMID 15489334, PMID 15632090